beta-Alanine metabolism in Pseudomonas mendocina (strain NK-01)
Subsystem of Path2Models BMID000000140956, a genome-scale metabolic model of Pseudomonas mendocina (strain NK-01). It holds 8 reactions and 15 genes.
The model assigns no subsystems; reactions are grouped by the KEGG pathway of their KEGG reaction, so a group may be only a fragment of its pathway. Arrows are two-way because the pipeline did not curate directions.

1. 4-aminobutanal:NAD+ 1-oxidoreductase, EC 1.2.1.-, 1.2.1.19, 1.2.1.3
   H2O + 4-ammoniobutanal + NAD(+) <-> 2 H(+) + NADH(2-) + 4-aminobutanoate  (intracellular)
   Genes: MDS_0290
   KEGG R02549

2. 3-Oxopropanoate:NAD+ oxidoreductase (decarboxylating, CoA-acetylating), EC 1.2.1.-, 1.2.1.18, 1.2.1.27
   CoA + 3-oxopropanoate + NAD(+) <-> NADH(2-) + CO(2) + acetyl-CoA(4-)  (intracellular)
   Genes: MDS_1433 or MDS_4000 or MetaCyc_GIWS_1446_MONOMER or MetaCyc_GIWS_4060_MONOMER
   KEGG R00705

3. 3-Oxopropanoate:NADP+ oxidoreductase (decarboxylating, CoA-acetylating), EC 1.2.1.-, 1.2.1.18
   CO(2) + acetyl-CoA(4-) + NADPH <-> CoA + 3-oxopropanoate + NADP(+)  (intracellular)
   Genes: MDS_1433 or MDS_4000
   KEGG R00706

4. L-Alanine:3-oxopropanoate aminotransferase, EC 2.6.1.18
   3-oxopropanoate + L-alanine zwitterion <-> beta-alanine zwitterion + pyruvate  (intracellular)
   Genes: MDS_4001 or MetaCyc_GIWS_4061_MONOMER
   KEGG R00907

5. (R)-Pantoate:beta-alanine ligase (AMP-forming), EC 6.3.2.1
   H(+) + diphosphate(3-) + AMP + (R)-pantothenate <-> beta-alanine zwitterion + ATP + (R)-pantoate  (intracellular)
   Genes: MDS_3897 or MetaCyc_GIWS_3955_MONOMER
   KEGG R02473

6. beta-alanine:2-oxoglutarate aminotransferase, EC 2.6.1.19, 2.6.1.55
   3-oxopropanoate + L-glutamate <-> beta-alanine zwitterion + 2-oxoglutarate  (intracellular)
   Genes: MDS_4001 or MetaCyc_GIWS_287_MONOMER
   KEGG R00908

7. 3-Hydroxypropionyl-CoA hydro-lyase, EC 4.2.1.116, 4.2.1.17
   H2O + acryloyl-CoA(4-) <-> 3-hydroxypropanoyl-CoA(4-)  (intracellular)
   Genes: MDS_1633 or MDS_2116 or MDS_2222 or MDS_2614 or MDS_2861
   KEGG R03045

8. S-adenosylmethioninamine:spermidine 3-aminopropyltransferase, EC 2.5.1.16, 2.5.1.22
   H(+) + 5'-S-methyl-5'-thioadenosine + spermine(4+) <-> spermidine(3+) + S-adenosylmethioninaminium  (intracellular)
   KEGG R02869

Genes: MDS_0290, MDS_1633, MDS_2116, MDS_2222, MDS_2614, MDS_2861, MDS_1433, MDS_4000, MetaCyc_GIWS_1446_MONOMER, MetaCyc_GIWS_4060_MONOMER, MDS_4001, MetaCyc_GIWS_4061_MONOMER, MDS_3897, MetaCyc_GIWS_3955_MONOMER, MetaCyc_GIWS_287_MONOMER